proline degradation in Arabidopsis thaliana
Subsystem of Arnold2014_fum2_Cold_Loopless_tpt2 (HAHerrmann/FluxSamplingCol0Fum2), a genome-scale metabolic model of Arabidopsis thaliana. It holds 5 reactions and 3 genes.

- Proline + NAD+ → 2 H+, proton + 1-Pyrroline-5-carboxylate + NADH in the mitochondrion. Pro dehydrogenase (EC 1.5.99.8), encoded by ERD5 or AT5G38710.
- 1-Pyrroline-5-carboxylate + NAD+ + 2 H2O, water → Glutamate + H+, proton + NADH in the mitochondrion. P5C dehydrogenase (EC 1.5.1.12), encoded by ALDH12A1. Closed in the default model.
- 1-Pyrroline-5-carboxylate + NADP+ + 2 H2O, water → NADPH + H+, proton + Glutamate in the mitochondrion. P5C dehydrogenase (EC 1.5.1.12), encoded by ALDH12A1. Closed in the default model.
- NADP+ + Proline → 2 H+, proton + 1-Pyrroline-5-carboxylate + NADPH in the mitochondrion. Pro dehydrogenase (EC 1.5.99.8), encoded by ERD5 or AT5G38710. Closed in the default model.
- NAD+ + 2 H2O, water + 1-Pyrroline-5-carboxylate → Glutamate + NADH + H+, proton in the chloroplast. P5C dehydrogenase (EC 1.5.1.12), encoded by ALDH12A1. Closed in the default model.